FNED7-bin-6_model_KBase_model (celawson87/reverseEcology): Geraniol degradation
Organism: an organism or community that the file does not name
3 reactions and 1 gene.
The model file names no subsystems; reactions are grouped by the subsystem or pathway that their identifiers have in BiGG, VMH, KEGG or MetaCyc, so a group may be only a fragment of its pathway.

- H2O + NAD + Geranial <-> NADH + 2 H+ + Geranic acid in the cytosol_0. rxn07875 (EC 1.2.1.-, 1.2.1.86), encoded by FNED7-bin-6.genome.CDS.2353.
- H2O + NAD + (R)-(+)-Citronellal <-> NADH + 2 H+ + Citronellate in the cytosol_0. rxn07876 (EC 1.2.1.-), encoded by FNED7-bin-6.genome.CDS.2353.
- H2O + NAD + (S)-(-)-Citronellal <-> NADH + 2 H+ + Citronellate in the cytosol_0. rxn07885 (EC 1.2.1.-), encoded by FNED7-bin-6.genome.CDS.2353.